# Valine, leucine and isoleucine degradation - Bacillus sp. BS34A
KEGG pathway bacl00280
Organism: Bacillus sp. BS34A (Prokaryotes > Bacteria > Bacilli > Bacillus)
Derived from the reference map by orthology, which does not show that the pathway is active here.
Class: Metabolism > Amino acid metabolism

Leucine degradation, leucine => acetoacetate + acetyl-CoA (module M00036, partly present)
Step 1: L-Leucine <=> 4-Methyl-2-oxopentanoate. L-Leucine + 2-Oxoglutarate <=> 4-Methyl-2-oxopentanoate + L-Glutamate (R01090, EC 2.6.1.42). Catalysed by branched-chain amino acid aminotransferase: ywaA (BS34A_41760), ybgE (BS34A_02930).
Step 2: 4-Methyl-2-oxopentanoate + Enzyme N6-(lipoyl)lysine => [Dihydrolipoyllysine-residue (2-methylpropanoyl)transferase] S-(3-methylbutanoyl)dihydrolipoyllysine. 4-Methyl-2-oxopentanoate + Thiamin diphosphate <=> 3-Methyl-1-hydroxybutyl-ThPP + CO2 (R07601, EC 1.2.4.4). Catalysed by 2-oxoisovalerate dehydrogenase E1 component subunit alpha: bkdAA (BS34A_26410); 2-oxoisovalerate dehydrogenase E1 component subunit beta: bkdAB (BS34A_26400). Then: 3-Methyl-1-hydroxybutyl-ThPP + Enzyme N6-(lipoyl)lysine <=> [Dihydrolipoyllysine-residue (2-methylpropanoyl)transferase] S-(3-methylbutanoyl)dihydrolipoyllysine + Thiamin diphosphate (R07602, EC 1.2.4.4). Catalysed by 2-oxoisovalerate dehydrogenase E1 component subunit alpha: bkdAA; 2-oxoisovalerate dehydrogenase E1 component subunit beta: bkdAB.
Step 3: [Dihydrolipoyllysine-residue (2-methylpropanoyl)transferase] S-(3-methylbutanoyl)dihydrolipoyllysine => 3-Methylbutanoyl-CoA + Enzyme N6-(dihydrolipoyl)lysine. 3-Methylbutanoyl-CoA + Enzyme N6-(dihydrolipoyl)lysine <=> CoA + [Dihydrolipoyllysine-residue (2-methylpropanoyl)transferase] S-(3-methylbutanoyl)dihydrolipoyllysine (R04097, EC 2.3.1.168). Catalysed by 2-oxoisovalerate dehydrogenase E2 component (dihydrolipoyl transacylase): bkdB (BS34A_26390).
Step 4: Enzyme N6-(dihydrolipoyl)lysine => Enzyme N6-(lipoyl)lysine. Enzyme N6-(dihydrolipoyl)lysine + NAD+ <=> Enzyme N6-(lipoyl)lysine + NADH + H+ (R07618, EC 1.8.1.4). Catalysed by dihydrolipoyl dehydrogenase: lpdV (BS34A_26420), pdhD (BS34A_16210), acoL (BS34A_09060).
Step 5: From the product of step 3: 3-Methylbutanoyl-CoA => 3-Methylcrotonyl-CoA. Reaction R04095. No gene is listed for this step.
Step 6: 3-Methylcrotonyl-CoA => 3-Methylglutaconyl-CoA. Reaction R04138. No gene is listed for this step.
Step 7: 3-Methylglutaconyl-CoA <=> (S)-3-Hydroxy-3-methylglutaryl-CoA. Reaction R02085. No gene is listed for this step.
Step 8: (S)-3-Hydroxy-3-methylglutaryl-CoA => Acetoacetate. (S)-3-Hydroxy-3-methylglutaryl-CoA <=> Acetyl-CoA + Acetoacetate (R01360, EC 4.1.3.4). Catalysed by hydroxymethylglutaryl-CoA lyase: yngG (BS34A_20190).

Further reactions
* Propanoyl-CoA => (S)-Methylmalonyl-CoA. ATP + Propanoyl-CoA + HCO3- <=> ADP + Orthophosphate + (S)-Methylmalonyl-CoA (R01859, EC 6.4.1.3). Catalysed by propionyl-CoA carboxylase beta subunit: yqjD (BS34A_26270).
* (S)-Methylmalonyl-CoA <=> (R)-Methylmalonyl-CoA. (R)-Methylmalonyl-CoA <=> (S)-Methylmalonyl-CoA (R02765, EC 5.1.99.1). Catalysed by methylmalonyl-CoA/ethylmalonyl-CoA epimerase: BS34A_26280.
* L-Leucine <=> 4-Methyl-2-oxopentanoate. L-Leucine + H2O + NAD+ <=> 4-Methyl-2-oxopentanoate + Ammonia + NADH + H+ (R01088, EC 1.4.1.9). Catalysed by leucine dehydrogenase: bcd (BS34A_26440).
* 3-Methyl-2-oxobutanoic acid + Thiamin diphosphate => 2-Methyl-1-hydroxypropyl-ThPP. 3-Methyl-2-oxobutanoic acid + Thiamin diphosphate <=> 2-Methyl-1-hydroxypropyl-ThPP + CO2 (R07599, EC 1.2.4.4). Catalysed by 2-oxoisovalerate dehydrogenase E1 component subunit alpha: bkdAA; 2-oxoisovalerate dehydrogenase E1 component subunit beta: bkdAB.
* 2-Methyl-1-hydroxypropyl-ThPP + Enzyme N6-(lipoyl)lysine <=> [Dihydrolipoyllysine-residue (2-methylpropanoyl)transferase] S-(2-methylpropanoyl)dihydrolipoyllysine + Thiamin diphosphate (R07600, EC 1.2.4.4). Catalysed by 2-oxoisovalerate dehydrogenase E1 component subunit alpha: bkdAA; 2-oxoisovalerate dehydrogenase E1 component subunit beta: bkdAB.
* (S)-3-Methyl-2-oxopentanoic acid + Thiamin diphosphate => 2-Methyl-1-hydroxybutyl-ThPP. (S)-3-Methyl-2-oxopentanoic acid + Thiamin diphosphate <=> 2-Methyl-1-hydroxybutyl-ThPP + CO2 (R07603, EC 1.2.4.4). Catalysed by 2-oxoisovalerate dehydrogenase E1 component subunit alpha: bkdAA; 2-oxoisovalerate dehydrogenase E1 component subunit beta: bkdAB.
* Enzyme N6-(lipoyl)lysine + 2-Methyl-1-hydroxybutyl-ThPP => [Dihydrolipoyllysine-residue (2-methylpropanoyl)transferase] S-(2-methylbutanoyl)dihydrolipoyllysine + Thiamin diphosphate. 2-Methyl-1-hydroxybutyl-ThPP + Enzyme N6-(lipoyl)lysine <=> [Dihydrolipoyllysine-residue (2-methylpropanoyl)transferase] S-(2-methylbutanoyl)dihydrolipoyllysine + Thiamin diphosphate (R07604, EC 1.2.4.4). Catalysed by 2-oxoisovalerate dehydrogenase E1 component subunit alpha: bkdAA; 2-oxoisovalerate dehydrogenase E1 component subunit beta: bkdAB.
* [Dihydrolipoyllysine-residue (2-methylpropanoyl)transferase] S-(2-methylbutanoyl)dihydrolipoyllysine => (S)-2-Methylbutanoyl-CoA + Enzyme N6-(dihydrolipoyl)lysine. (S)-2-Methylbutanoyl-CoA + Enzyme N6-(dihydrolipoyl)lysine <=> CoA + [Dihydrolipoyllysine-residue (2-methylpropanoyl)transferase] S-(2-methylbutanoyl)dihydrolipoyllysine (R03174, EC 2.3.1.168). Catalysed by 2-oxoisovalerate dehydrogenase E2 component (dihydrolipoyl transacylase): bkdB.
* (S)-2-Methylbutanoyl-CoA => 2-Methylbut-2-enoyl-CoA. (S)-2-Methylbutanoyl-CoA + Acceptor <=> 2-Methylbut-2-enoyl-CoA + Reduced acceptor (R03172, EC 1.3.8.1). Catalysed by butyryl-CoA dehydrogenase: acdA (BS34A_40320).
* 2-Methylacetoacetyl-CoA => Propanoyl-CoA + Acetyl-CoA. Propanoyl-CoA + Acetyl-CoA <=> CoA + 2-Methylacetoacetyl-CoA (R00927, EC 2.3.1.16). Catalysed by acetyl-CoA acyltransferase: yusK (BS34A_35810).
* Acetyl-CoA <=> Acetoacetyl-CoA. 2 Acetyl-CoA <=> CoA + Acetoacetyl-CoA (R00238, EC 2.3.1.16, 2.3.1.9). Catalysed by acetyl-CoA C-acetyltransferase: mmgA (BS34A_26530), yhfS (BS34A_11490); acetyl-CoA acyltransferase: yusK.
* [Dihydrolipoyllysine-residue (2-methylpropanoyl)transferase] S-(2-methylpropanoyl)dihydrolipoyllysine => 2-Methylpropanoyl-CoA + Enzyme N6-(dihydrolipoyl)lysine. 2-Methylpropanoyl-CoA + Enzyme N6-(dihydrolipoyl)lysine <=> CoA + [Dihydrolipoyllysine-residue (2-methylpropanoyl)transferase] S-(2-methylpropanoyl)dihydrolipoyllysine (R02662, EC 2.3.1.168). Catalysed by 2-oxoisovalerate dehydrogenase E2 component (dihydrolipoyl transacylase): bkdB.
* 2-Methylpropanoyl-CoA => 2-Methylprop-2-enoyl-CoA. 2-Methylpropanoyl-CoA + Acceptor <=> 2-Methylprop-2-enoyl-CoA + Reduced acceptor (R02661, EC 1.3.8.1). Catalysed by butyryl-CoA dehydrogenase: acdA.
* (S)-3-Hydroxyisobutyrate <=> (S)-Methylmalonate semialdehyde. (S)-3-Hydroxyisobutyrate + NAD+ <=> (S)-Methylmalonate semialdehyde + NADH + H+ (R05066, EC 1.1.1.31). Catalysed by 3-hydroxyisobutyrate dehydrogenase: ykwC (BS34A_15520).
* (S)-Methylmalonate semialdehyde => Methylmalonate. (S)-Methylmalonate semialdehyde + NAD+ + H2O <=> Methylmalonate + NADH + H+ (R03869, EC 1.2.1.3). Catalysed by aldehyde dehydrogenase (NAD+): ywdH (BS34A_41140), aldX (BS34A_43120), aldY (BS34A_42040), dhaS (BS34A_21420).
* Acetoacetate <=> Acetoacetyl-CoA. Succinyl-CoA + Acetoacetate <=> Succinate + Acetoacetyl-CoA (R00410, EC 2.8.3.5). Catalysed by 3-oxoacid CoA-transferase subunit A: scoA (BS34A_42240); 3-oxoacid CoA-transferase subunit B: scoB (BS34A_42230).
* L-Valine <=> 3-Methyl-2-oxobutanoic acid. L-Valine + 2-Oxoglutarate <=> 3-Methyl-2-oxobutanoic acid + L-Glutamate (R01214, EC 2.6.1.42). Catalysed by branched-chain amino acid aminotransferase: ywaA, ybgE.
* L-Valine <=> 3-Methyl-2-oxobutanoic acid. L-Valine + H2O + NAD+ <=> 3-Methyl-2-oxobutanoic acid + Ammonia + NADH + H+ (R01434, EC 1.4.1.9). Catalysed by leucine dehydrogenase: bcd.
* 2-Methyl-3-oxopropanoate => Propanoyl-CoA. 2-Methyl-3-oxopropanoate + CoA + NAD+ <=> Propanoyl-CoA + CO2 + NADH + H+ (R00922, EC 1.2.1.27). Catalysed by malonate-semialdehyde dehydrogenase (acetylating) / methylmalonate-semialdehyde dehydrogenase: mmsA (BS34A_43020).
* L-Isoleucine <=> (S)-3-Methyl-2-oxopentanoic acid. L-Isoleucine + 2-Oxoglutarate <=> (S)-3-Methyl-2-oxopentanoic acid + L-Glutamate (R02199, EC 2.6.1.42). Catalysed by branched-chain amino acid aminotransferase: ywaA, ybgE.
* L-3-Aminoisobutanoate <=> (S)-Methylmalonate semialdehyde. L-3-Aminoisobutanoate + 2-Oxoglutarate <=> (S)-Methylmalonate semialdehyde + L-Glutamate (R04188, EC 2.6.1.22). Catalysed by 4-aminobutyrate aminotransferase / (S)-3-amino-2-methylpropionate transaminase / 5-aminovalerate transaminase: gabT (BS34A_04480).
